Histidine metabolism in Campylobacter jejuni subsp. jejuni 81116
Subsystem of 407148.6 (emmamglass/PATHGENN), a genome-scale metabolic model of Campylobacter jejuni subsp. jejuni 81116. It holds 10 reactions and 12 genes.
The model file names no subsystems; reactions are grouped by the subsystem or pathway that their identifiers have in BiGG, VMH, KEGG or MetaCyc, so a group may be only a fragment of its pathway.
Identifiers like cju:C8J_1499 are KEGG genes, often of other species, which seem to stand in for this genome's matching genes.

1. Phosphoribosyladenosine Triphosphate:Pyrophosphate Phosphoribosyltransferase, EC 2.4.2.17
   ATP + PRPP → Phosphoribosyl-ATP + PPi + H+  (cytosol)
   Genes: cju:C8J_1499

2. Phosphoribosyl-Atp Pyrophosphatase, EC 3.6.1.31
   H2O + Phosphoribosyl-ATP → Phosphoribosyl-AMP + PPi + 2 H+  (cytosol)
   Genes: cju:C8J_1505

3. 1-(5-phospho-D-ribosyl)-AMP 1,6-hydrolase, EC 3.5.4.19
   H2O + Phosphoribosyl-AMP ⇌ phosphoribosylformiminoaicar-phosphate  (cytosol)
   Genes: cju:C8J_1505

4. 1-(5-Phosphoribosyl)-5-[(5-Phosphoribosylamino)Methylideneamino]Imidazole-4-Carboxamide Ketol-Isomerase, EC 5.3.1.16
   phosphoribosylformiminoaicar-phosphate ⇌ phosphoribulosylformimino-AICAR-phosphate  (cytosol)
   Genes: cju:C8J_1503

5. GLUTAMIDOTRANS-RXN, EC 2.4.2.-, 4.1.3.-, 4.3.2.10
   phosphoribulosylformimino-AICAR-phosphate + L-Glutamine → D-erythro-imidazol-glycerol-phosphate + L-Glutamate + H+ + AICAR  (cytosol)
   Genes: cju:C8J_1502 or cju:C8J_1249 or cju:C8J_1248 or cju:C8J_1504 or rsy:RSUY_05230

6. 5-Amino-2-oxopentanoate:2-oxoglutarate aminotransferase, EC 2.6.1.9
   imidazole acetol-phosphate + L-Glutamate ⇌ L-histidinol-phosphate + 2-Oxoglutarate  (cytosol)
   Genes: cju:C8J_0294

7. HISTIDPHOS-RXN, EC 3.1.3.15
   H2O + L-histidinol-phosphate → Phosphate + L-Histidinol  (cytosol)
   Genes: cju:C8J_1501

8. Histidinol dehydrogenase, EC 1.1.1.23
   L-Histidinol + NAD ⇌ NADH + H+ + L-Histidinal  (cytosol)
   Genes: cju:C8J_1500 or tpi:TREPR_3204

9. Histidinal dehydrogenase, EC 1.1.1.23
   L-Histidinal + H2O + NAD ⇌ L-Histidine + NADH + 2 H+  (cytosol)
   Genes: cju:C8J_1500 or tpi:TREPR_3204

10. D-erythro-1-(Imidazol-4-yl)glycerol 3-phosphate hydro-lyase, EC 4.2.1.19
   D-erythro-imidazol-glycerol-phosphate → H2O + imidazole acetol-phosphate  (cytosol)
   Genes: cju:C8J_1501